One subsystem of AGORA 1.03 Prevotella intermedia 17, a genome-scale metabolic model of Prevotella intermedia 17: 6 reactions and 6 genes.

1. Erythrose 4-phosphate dehydrogenase, EC 1.2.1.72
   D-Erythrose 4-phosphate + H2O + NAD+ <-> 4-Phospho-D-erythronate + 2 H+ + NADH  (cytosol)
   Genes: 246198.10.peg.1738

2. Erythronate 4-phosphate (4per) dehydrogenase, EC 1.1.1.290
   4-Phospho-D-erythronate + NAD+ <-> H+ + NADH + 2-Oxo-3-hydroxy-4-phosphobutanoate  (cytosol)
   Genes: 246198.10.peg.1695 or 246198.10.peg.1817

3. O-Phospho-4-hydroxy-L-threonine:2-oxoglutarate aminotransferase, EC 2.6.1.52
   L-glutamate(1-) + 2-Oxo-3-hydroxy-4-phosphobutanoate <-> 2-Oxoglutarate + O-Phospho-4-hydroxy-L-threonine  (cytosol)
   Genes: 246198.10.peg.1696

4. NAD-dependent threonine 4-phosphate dehydrogenase
   NAD+ + O-Phospho-4-hydroxy-L-threonine <-> 2-Amino-3-oxo-4-phosphonooxybutyrate + H+ + NADH  (cytosol)
   Genes: ((g.26179.CDS.1275)) or ((g.26179.CDS.1275))

5. 4-hydroxythreonine-4-phosphate dehydrogenase
   2-Amino-3-oxo-4-phosphonooxybutyrate + H+ -> 3-Amino-2-oxopropyl phosphate + CO2  (cytosol)
   Genes: g.26179.CDS.1275

6. Pyridoxine biosynthesis glutamine amidotransferase
   Glyceraldehyde 3-phosphate + L-glutamine + D-ribulose 5-phosphate(2-) -> L-glutamate(1-) + 3 H2O + H+ + phosphate + Pyridoxal 5-phosphate  (cytosol)
   Genes: 246198.10.peg.1153

Subsystem: Vitamin B6 metabolism